One subsystem of Mus musculus (SchroederLabWSU/ecMMU1868-TPS), a genome-scale metabolic model of Mus musculus: 6163 reactions and 291 genes (part 11 of 36).

1524. Estrone 3-sulfate transport via bicarbonate countertransport
   Estrone 3-Sulfate [extracellular] + Bicarbonate [cytoplasm] + 583.918 prot_Q99K89 [cytoplasm] -> Estrone 3-Sulfate [cytoplasm] + Bicarbonate [extracellular]
   Genes: Slco1a5

1525. Estrone 3-sulfate transport via bicarbonate countertransport (reversible)
   Estrone 3-Sulfate [cytoplasm] + Bicarbonate [extracellular] + 15.013 prot_D3YUC4 [cytoplasm] -> Estrone 3-Sulfate [extracellular] + Bicarbonate [cytoplasm]
   Genes: Slco3a1

1526. Estrone 3-sulfate transport via bicarbonate countertransport
   Estrone 3-Sulfate [extracellular] + Bicarbonate [cytoplasm] + 15.013 prot_D3YUC4 [cytoplasm] -> Estrone 3-Sulfate [cytoplasm] + Bicarbonate [extracellular]
   Genes: Slco3a1

1527. Estrone 3-sulfate transport via bicarbonate countertransport (reversible)
   Estrone 3-Sulfate [cytoplasm] + Bicarbonate [extracellular] + 55.562 prot_Q8K078 [cytoplasm] -> Estrone 3-Sulfate [extracellular] + Bicarbonate [cytoplasm]
   Genes: Slco4a1

1528. Estrone 3-sulfate transport via bicarbonate countertransport
   Estrone 3-Sulfate [extracellular] + Bicarbonate [cytoplasm] + 55.562 prot_Q8K078 [cytoplasm] -> Estrone 3-Sulfate [cytoplasm] + Bicarbonate [extracellular]
   Genes: Slco4a1

1529. Estrone 3-sulfate transport via bicarbonate countertransport (reversible)
   Estrone 3-Sulfate [cytoplasm] + Bicarbonate [extracellular] + 3.6889 prot_A0A0N4SUN2 [cytoplasm] -> Estrone 3-Sulfate [extracellular] + Bicarbonate [cytoplasm]
   Genes: Slco1b2

1530. Estrone 3-sulfate transport via bicarbonate countertransport
   Estrone 3-Sulfate [extracellular] + Bicarbonate [cytoplasm] + 3.6889 prot_A0A0N4SUN2 [cytoplasm] -> Estrone 3-Sulfate [cytoplasm] + Bicarbonate [extracellular]
   Genes: Slco1b2

1531. Estrone-Sulphate Transport by ABCa11
   ATP [cytoplasm] + Estrone 3-Sulfate [cytoplasm] + H2O [cytoplasm] + 135.333 prot_E9Q236 [cytoplasm] -> ADP [cytoplasm] + Estrone 3-Sulfate [extracellular] + H+ [cytoplasm] + Orthophosphate [cytoplasm]
   Genes: Abcc4

1532. Estrone-Sulphate Transport by ABCa8
   ATP [cytoplasm] + Estrone 3-Sulfate [extracellular] + H2O [cytoplasm] + 34.1649 prot_Q8K440 [cytoplasm] -> ADP [cytoplasm] + Estrone 3-Sulfate [cytoplasm] + H+ [cytoplasm] + Orthophosphate [cytoplasm]
   Genes: Abca8b

1533. Organic anion transporter 5 Utilized transport (reversible)
   Estrone 3-Sulfate [cytoplasm] + 16.723 prot_Q76M72 [cytoplasm] -> Estrone 3-Sulfate [extracellular]
   Genes: Slc22a27

1534. Resistance-Nodulation-Cell Division (RND) TCDB:2.A.60.1.5
   Glutathionyl-Leuc4 [cytoplasm] + Estrone 3-Sulfate [extracellular] + Bicarbonate [cytoplasm] + 0.0292857 prot_Q8BZU3 [cytoplasm] -> Glutathionyl-Leuc4 [extracellular] + Estrone 3-Sulfate [cytoplasm] + Bicarbonate [extracellular]
   Genes: Slco2b1

1535. Organic anion transporter 5 Utilized transport (reversible)
   Estrone 3-Sulfate [cytoplasm] + 42.6936 prot_Q8VCA0 [cytoplasm] -> Estrone 3-Sulfate [extracellular]
   Genes: Slc22a19

1536. Resistance-Nodulation-Cell Division (RND) TCDB:2.A.60.1.5
   1-(S-Glutathionyl)-2,4-Dinitrobenzene [cytoplasm] + Estrone 3-Sulfate [extracellular] + Bicarbonate [cytoplasm] + 0.0090418 prot_Q8BZU3 [cytoplasm] -> 1-(S-Glutathionyl)-2,4-Dinitrobenzene [extracellular] + Estrone 3-Sulfate [cytoplasm] + Bicarbonate [extracellular]
   Genes: Slco2b1

1537. Organic anion transporter 5 Utilized transport (reversible)
   Estrone 3-Sulfate [cytoplasm] + 16.0738 prot_Q8VDE6 [cytoplasm] -> Estrone 3-Sulfate [extracellular]
   Genes: Slc22a26

1538. Resistance-Nodulation-Cell Division (RND) TCDB:2.A.60.1.5
   S-Glutathionyl-Ethacrynic-Acid [cytoplasm] + Estrone 3-Sulfate [extracellular] + Bicarbonate [cytoplasm] + 0.0292857 prot_Q8BZU3 [cytoplasm] -> S-Glutathionyl-Ethacrynic-Acid [extracellular] + Estrone 3-Sulfate [cytoplasm] + Bicarbonate [extracellular]
   Genes: Slco2b1

1539. Organic anion transporter 5 Utilized transport (reversible)
   Estrone 3-Sulfate [cytoplasm] + 23.7251 prot_A0JNU1 [cytoplasm] -> Estrone 3-Sulfate [extracellular]
   Genes: Slc22a29

1540. Organic anion transporter 5 Utilized transport
   Estrone 3-Sulfate [extracellular] + 16.723 prot_Q76M72 [cytoplasm] -> Estrone 3-Sulfate [cytoplasm]
   Genes: Slc22a27

1541. Organic anion transporter 5 Utilized transport (reversible)
   Estrone 3-Sulfate [cytoplasm] + 16.9544 prot_Q810T7 [cytoplasm] -> Estrone 3-Sulfate [extracellular]
   Genes: Slc22a30

1542. Organic anion transporter 5 Utilized transport
   Estrone 3-Sulfate [extracellular] + 42.6936 prot_Q8VCA0 [cytoplasm] -> Estrone 3-Sulfate [cytoplasm]
   Genes: Slc22a19

1543. Organic anion transporter 5 Utilized transport (reversible)
   Estrone 3-Sulfate [cytoplasm] + 11.8147 prot_Q8BWE8 [cytoplasm] -> Estrone 3-Sulfate [extracellular]
   Genes: Slc22a28

1544. Organic anion transporter 5 Utilized transport
   Estrone 3-Sulfate [extracellular] + 16.0738 prot_Q8VDE6 [cytoplasm] -> Estrone 3-Sulfate [cytoplasm]
   Genes: Slc22a26

1545. Organic anion transporter 5 Utilized transport
   Estrone 3-Sulfate [extracellular] + 23.7251 prot_A0JNU1 [cytoplasm] -> Estrone 3-Sulfate [cytoplasm]
   Genes: Slc22a29

1546. Organic anion transporter 5 Utilized transport
   Estrone 3-Sulfate [extracellular] + 16.9544 prot_Q810T7 [cytoplasm] -> Estrone 3-Sulfate [cytoplasm]
   Genes: Slc22a30

1547. Organic anion transporter 5 Utilized transport
   Estrone 3-Sulfate [extracellular] + 11.8147 prot_Q8BWE8 [cytoplasm] -> Estrone 3-Sulfate [cytoplasm]
   Genes: Slc22a28

1548. 7-Dehydrochenodeoxycholic acid transport via bicarbonate countertransport (reversible)
   7-Dehydrochenodeoxycholic acid; 7oxo-3alpha-hydroxy-5beta-cholan-24-oic acid [cytoplasm] + Bicarbonate [extracellular] + 30.4622 prot_Q80WK2 [cytoplasm] -> 7-Dehydrochenodeoxycholic acid; 7oxo-3alpha-hydroxy-5beta-cholan-24-oic acid [extracellular] + Bicarbonate [cytoplasm]
   Genes: Slc51b

1549. Folate Transport by OATP
   Folate [extracellular] + Bicarbonate [cytoplasm] + 0.0292857 prot_Q8BZU3 [cytoplasm] -> Folate [cytoplasm] + Bicarbonate [extracellular]
   Genes: Slco2b1

1550. Folate Transport by ABCa11
   ATP [cytoplasm] + Folate [cytoplasm] + H2O [cytoplasm] + 53.0554 prot_Q3UDM1 [cytoplasm] -> ADP [cytoplasm] + Folate [extracellular] + H+ [cytoplasm] + Orthophosphate [cytoplasm]
   Genes: Abcc1

1551. Folate Transport by Oats
   Folate [extracellular] + 0.0728984 prot_A0A3B2WD85 [cytoplasm] + Sulfate [cytoplasm] -> Folate [cytoplasm] + Sulfate [extracellular]
   Genes: Slc22a7

1552. Folate Transport by ABCa11
   ATP [cytoplasm] + Folate [cytoplasm] + H2O [cytoplasm] + 19.5339 prot_Q9JL42 [cytoplasm] -> ADP [cytoplasm] + Folate [extracellular] + H+ [cytoplasm] + Orthophosphate [cytoplasm]
   Genes: Abcc2

1553. Folate Transport by Oats
   Folate [extracellular] + 1.5895 prot_O88909 [cytoplasm] + Sulfate [cytoplasm] -> Folate [cytoplasm] + Sulfate [extracellular]
   Genes: Slc22a8

1554. Folate Transport by ABCa11
   ATP [cytoplasm] + Folate [cytoplasm] + H2O [cytoplasm] + 1.84253 prot_Q3TN75 [cytoplasm] -> ADP [cytoplasm] + Folate [extracellular] + H+ [cytoplasm] + Orthophosphate [cytoplasm]
   Genes: Abcb4

1555. Folate Transport by OATP
   Folate [extracellular] + Bicarbonate [cytoplasm] + 1422.36 prot_Q99K89 [cytoplasm] -> Folate [cytoplasm] + Bicarbonate [extracellular]
   Genes: Slco1a5

1556. Folate Transport by ABCa11
   ATP [cytoplasm] + Folate [cytoplasm] + H2O [cytoplasm] + 308.41 prot_E9Q236 [cytoplasm] -> ADP [cytoplasm] + Folate [extracellular] + H+ [cytoplasm] + Orthophosphate [cytoplasm]
   Genes: Abcc4

1557. Folate transport via proton simport
   Folate [extracellular] + H+ [extracellular] + 87.7277 prot_Q6PEM8 [cytoplasm] -> Folate [cytoplasm] + H+ [cytoplasm]
   Genes: Slc46a1

1558. Folate Transport by ABCa11
   ATP [cytoplasm] + Folate [cytoplasm] + H2O [cytoplasm] + 1585.48 prot_Q9JL43 [cytoplasm] -> ADP [cytoplasm] + Folate [extracellular] + H+ [cytoplasm] + Orthophosphate [cytoplasm]
   Genes: Abcc5

1559. Folate transport via anion exchange
   Folate [extracellular] + Hydroxide Ion [cytoplasm] -> Folate [cytoplasm] + Hydroxide Ion [extracellular]

1560. Folate Transport by ABCa11
   ATP [cytoplasm] + Folate [cytoplasm] + H2O [cytoplasm] + 2.58231 prot_A0A0N4SWA2 [cytoplasm] -> ADP [cytoplasm] + Folate [extracellular] + H+ [cytoplasm] + Orthophosphate [cytoplasm]
   Genes: Abcg2

1561. Folate Transport via Anion Antiport
   Folate [extracellular] + H2O [cytoplasm] + 0.373625 prot_P41438 [cytoplasm] -> Folate [cytoplasm] + H2O [extracellular]
   Genes: Slc19a1

1562. Folate Transport by Oats (reversible)
   Folate [cytoplasm] + 0.0728984 prot_A0A3B2WD85 [cytoplasm] + Sulfate [extracellular] -> Folate [extracellular] + Sulfate [cytoplasm]
   Genes: Slc22a7

1563. Facilitated diffusion
   Folate [extracellular] + 7.53639 prot_A0A0R4J1Q2 [cytoplasm] -> Folate [cytoplasm]
   Genes: Folr1

1564. Folate Transport by Oats (reversible)
   Folate [cytoplasm] + 1.5895 prot_O88909 [cytoplasm] + Sulfate [extracellular] -> Folate [extracellular] + Sulfate [cytoplasm]
   Genes: Slc22a8

1565. Facilitated diffusion
   Folate [extracellular] + 172.205 prot_A0A1B0GQW7 [cytoplasm] -> Folate [cytoplasm]
   Genes: Folr2

1566. Folate Transport by OATP (reversible)
   Folate [cytoplasm] + Bicarbonate [extracellular] + 0.0292857 prot_Q8BZU3 [cytoplasm] -> Folate [extracellular] + Bicarbonate [cytoplasm]
   Genes: Slco2b1

1567. Glycocholic acid 3-sulfate transport via bicarbonate countertransport
   Glycocholic acid 3-sulfate [extracellular] + Bicarbonate [cytoplasm] + 3.6889 prot_A0A0N4SUN2 [cytoplasm] -> Glycocholic acid 3-sulfate [cytoplasm] + Bicarbonate [extracellular]
   Genes: Slco1b2

1568. Glycocholic acid 3-sulfate ABC bile acid transporter
   ATP [cytoplasm] + Glycocholic acid 3-sulfate [cytoplasm] + H2O [cytoplasm] + 1.05867 prot_Q9CVX4 [cytoplasm] -> ADP [cytoplasm] + Glycocholic acid 3-sulfate [extracellular] + H+ [cytoplasm] + Orthophosphate [cytoplasm]
   Genes: Abcc3

1569. Glycocholic acid 3-sulfate transport via bicarbonate countertransport
   Glycocholic acid 3-sulfate [extracellular] + Bicarbonate [cytoplasm] + 0.0292857 prot_Q8BZU3 [cytoplasm] -> Glycocholic acid 3-sulfate [cytoplasm] + Bicarbonate [extracellular]
   Genes: Slco2b1

1570. Glycocholic acid 3-sulfate ABC bile acid transporter
   ATP [cytoplasm] + Glycocholic acid 3-sulfate [cytoplasm] + H2O [cytoplasm] + 36.9596 prot_E9Q236 [cytoplasm] -> ADP [cytoplasm] + Glycocholic acid 3-sulfate [extracellular] + H+ [cytoplasm] + Orthophosphate [cytoplasm]
   Genes: Abcc4

1571. Glycocholic acid 3-sulfate ABC bile acid transporter
   ATP [cytoplasm] + Glycocholic acid 3-sulfate [cytoplasm] + H2O [cytoplasm] + 0.740807 prot_Q9JL42 [cytoplasm] -> ADP [cytoplasm] + Glycocholic acid 3-sulfate [extracellular] + H+ [cytoplasm] + Orthophosphate [cytoplasm]
   Genes: Abcc2

1572. Glycocholic acid 3-sulfate ABC bile acid transporter
   ATP [cytoplasm] + Glycocholic acid 3-sulfate [cytoplasm] + H2O [cytoplasm] + 1.2082 prot_A0A0N4SWA2 [cytoplasm] -> ADP [cytoplasm] + Glycocholic acid 3-sulfate [extracellular] + H+ [cytoplasm] + Orthophosphate [cytoplasm]
   Genes: Abcg2

1573. Glycocholic acid 3-sulfate transport via bicarbonate countertransport (reversible)
   Glycocholic acid 3-sulfate [cytoplasm] + Bicarbonate [extracellular] + 3.6889 prot_A0A0N4SUN2 [cytoplasm] -> Glycocholic acid 3-sulfate [extracellular] + Bicarbonate [cytoplasm]
   Genes: Slco1b2

1574. Glycochenodeoxycholic acid 3-sulfate via bicarbonate countertransport
   Glycochenodeoxycholic acid 3-sulfate [extracellular] + Bicarbonate [cytoplasm] + 3.6889 prot_A0A0N4SUN2 [cytoplasm] -> Glycochenodeoxycholic acid 3-sulfate [cytoplasm] + Bicarbonate [extracellular]
   Genes: Slco1b2

1575. Glycochenodeoxycholic acid 3-sulfate ABC bile acid transporter
   ATP [cytoplasm] + Glycochenodeoxycholic acid 3-sulfate [cytoplasm] + H2O [cytoplasm] + 1.39839 prot_Q9CVX4 [cytoplasm] -> ADP [cytoplasm] + Glycochenodeoxycholic acid 3-sulfate [extracellular] + H+ [cytoplasm] + Orthophosphate [cytoplasm]
   Genes: Abcc3

1576. Glycochenodeoxycholic acid 3-sulfate via bicarbonate countertransport
   Glycochenodeoxycholic acid 3-sulfate [extracellular] + Bicarbonate [cytoplasm] + 0.0292857 prot_Q8BZU3 [cytoplasm] -> Glycochenodeoxycholic acid 3-sulfate [cytoplasm] + Bicarbonate [extracellular]
   Genes: Slco2b1

1577. Glycochenodeoxycholic acid 3-sulfate ABC bile acid transporter
   ATP [cytoplasm] + Glycochenodeoxycholic acid 3-sulfate [cytoplasm] + H2O [cytoplasm] + 89.8106 prot_E9Q236 [cytoplasm] -> ADP [cytoplasm] + Glycochenodeoxycholic acid 3-sulfate [extracellular] + H+ [cytoplasm] + Orthophosphate [cytoplasm]
   Genes: Abcc4

1578. Glycochenodeoxycholic acid 3-sulfate ABC bile acid transporter
   ATP [cytoplasm] + Glycochenodeoxycholic acid 3-sulfate [cytoplasm] + H2O [cytoplasm] + 0.8494 prot_Q9JL42 [cytoplasm] -> ADP [cytoplasm] + Glycochenodeoxycholic acid 3-sulfate [extracellular] + H+ [cytoplasm] + Orthophosphate [cytoplasm]
   Genes: Abcc2

1579. Glycochenodeoxycholic acid 3-sulfate ABC bile acid transporter
   ATP [cytoplasm] + Glycochenodeoxycholic acid 3-sulfate [cytoplasm] + H2O [cytoplasm] + 1.23826 prot_A0A0N4SWA2 [cytoplasm] -> ADP [cytoplasm] + Glycochenodeoxycholic acid 3-sulfate [extracellular] + H+ [cytoplasm] + Orthophosphate [cytoplasm]
   Genes: Abcg2

1580. Glycochenodeoxycholic acid 3-sulfate via bicarbonate countertransport (reversible)
   Glycochenodeoxycholic acid 3-sulfate [cytoplasm] + Bicarbonate [extracellular] + 3.6889 prot_A0A0N4SUN2 [cytoplasm] -> Glycochenodeoxycholic acid 3-sulfate [extracellular] + Bicarbonate [cytoplasm]
   Genes: Slco1b2

1581. Glycodeoxycholic acid 3-sulfate via bicarbonate countertransport
   Glycodeoxycholic acid 3-sulfate [extracellular] + Bicarbonate [cytoplasm] + 3.6889 prot_A0A0N4SUN2 [cytoplasm] -> Glycodeoxycholic acid 3-sulfate [cytoplasm] + Bicarbonate [extracellular]
   Genes: Slco1b2

1582. Glycodeoxycholic acid 3-sulfate ABC bile acid transporter
   ATP [cytoplasm] + Glycodeoxycholic acid 3-sulfate [cytoplasm] + H2O [cytoplasm] + 1.11787 prot_Q9CVX4 [cytoplasm] -> ADP [cytoplasm] + Glycodeoxycholic acid 3-sulfate [extracellular] + H+ [cytoplasm] + Orthophosphate [cytoplasm]
   Genes: Abcc3

1583. Glycodeoxycholic acid 3-sulfate via bicarbonate countertransport
   Glycodeoxycholic acid 3-sulfate [extracellular] + Bicarbonate [cytoplasm] + 0.0292857 prot_Q8BZU3 [cytoplasm] -> Glycodeoxycholic acid 3-sulfate [cytoplasm] + Bicarbonate [extracellular]
   Genes: Slco2b1

1584. Glycodeoxycholic acid 3-sulfate ABC bile acid transporter
   ATP [cytoplasm] + Glycodeoxycholic acid 3-sulfate [cytoplasm] + H2O [cytoplasm] + 33.6105 prot_E9Q236 [cytoplasm] -> ADP [cytoplasm] + Glycodeoxycholic acid 3-sulfate [extracellular] + H+ [cytoplasm] + Orthophosphate [cytoplasm]
   Genes: Abcc4

1585. Glycodeoxycholic acid 3-sulfate ABC bile acid transporter
   ATP [cytoplasm] + Glycodeoxycholic acid 3-sulfate [cytoplasm] + H2O [cytoplasm] + 0.825572 prot_Q9JL42 [cytoplasm] -> ADP [cytoplasm] + Glycodeoxycholic acid 3-sulfate [extracellular] + H+ [cytoplasm] + Orthophosphate [cytoplasm]
   Genes: Abcc2

1586. Glycodeoxycholic acid 3-sulfate ABC bile acid transporter
   ATP [cytoplasm] + Glycodeoxycholic acid 3-sulfate [cytoplasm] + H2O [cytoplasm] + 1.26061 prot_A0A0N4SWA2 [cytoplasm] -> ADP [cytoplasm] + Glycodeoxycholic acid 3-sulfate [extracellular] + H+ [cytoplasm] + Orthophosphate [cytoplasm]
   Genes: Abcg2

1587. Glycodeoxycholic acid 3-sulfate via bicarbonate countertransport (reversible)
   Glycodeoxycholic acid 3-sulfate [cytoplasm] + Bicarbonate [extracellular] + 3.6889 prot_A0A0N4SUN2 [cytoplasm] -> Glycodeoxycholic acid 3-sulfate [extracellular] + Bicarbonate [cytoplasm]
   Genes: Slco1b2

1588. Glycoursodeoxycholic acid 3-sulfate via bicarbonate countertransport
   Glycoursodeoxycholic acid 3-sulfate [extracellular] + Bicarbonate [cytoplasm] + 3.6889 prot_A0A0N4SUN2 [cytoplasm] -> Glycoursodeoxycholic acid 3-sulfate [cytoplasm] + Bicarbonate [extracellular]
   Genes: Slco1b2

1589. Glycoursodeoxycholic acid 3-sulfate ABC bile acid transporter
   ATP [cytoplasm] + Glycoursodeoxycholic acid 3-sulfate [cytoplasm] + H2O [cytoplasm] + 1.39839 prot_Q9CVX4 [cytoplasm] -> ADP [cytoplasm] + Glycoursodeoxycholic acid 3-sulfate [extracellular] + H+ [cytoplasm] + Orthophosphate [cytoplasm]
   Genes: Abcc3

1590. Glycoursodeoxycholic acid 3-sulfate via bicarbonate countertransport
   Glycoursodeoxycholic acid 3-sulfate [extracellular] + Bicarbonate [cytoplasm] + 0.0292857 prot_Q8BZU3 [cytoplasm] -> Glycoursodeoxycholic acid 3-sulfate [cytoplasm] + Bicarbonate [extracellular]
   Genes: Slco2b1

1591. Glycoursodeoxycholic acid 3-sulfate ABC bile acid transporter
   ATP [cytoplasm] + Glycoursodeoxycholic acid 3-sulfate [cytoplasm] + H2O [cytoplasm] + 89.8106 prot_E9Q236 [cytoplasm] -> ADP [cytoplasm] + Glycoursodeoxycholic acid 3-sulfate [extracellular] + H+ [cytoplasm] + Orthophosphate [cytoplasm]
   Genes: Abcc4

1592. Glycoursodeoxycholic acid 3-sulfate ABC bile acid transporter
   ATP [cytoplasm] + Glycoursodeoxycholic acid 3-sulfate [cytoplasm] + H2O [cytoplasm] + 0.8494 prot_Q9JL42 [cytoplasm] -> ADP [cytoplasm] + Glycoursodeoxycholic acid 3-sulfate [extracellular] + H+ [cytoplasm] + Orthophosphate [cytoplasm]
   Genes: Abcc2

1593. Glycoursodeoxycholic acid 3-sulfate ABC bile acid transporter
   ATP [cytoplasm] + Glycoursodeoxycholic acid 3-sulfate [cytoplasm] + H2O [cytoplasm] + 1.23826 prot_A0A0N4SWA2 [cytoplasm] -> ADP [cytoplasm] + Glycoursodeoxycholic acid 3-sulfate [extracellular] + H+ [cytoplasm] + Orthophosphate [cytoplasm]
   Genes: Abcg2

1594. Glycoursodeoxycholic acid 3-sulfate via bicarbonate countertransport (reversible)
   Glycoursodeoxycholic acid 3-sulfate [cytoplasm] + Bicarbonate [extracellular] + 3.6889 prot_A0A0N4SUN2 [cytoplasm] -> Glycoursodeoxycholic acid 3-sulfate [extracellular] + Bicarbonate [cytoplasm]
   Genes: Slco1b2

1595. Bicarbonate transport (Cl-/HCO3- exchange) (reversible)
   Chloride [extracellular] + Bicarbonate [cytoplasm] + 277.372 prot_A0A0R4J101 [cytoplasm] -> Chloride [cytoplasm] + Bicarbonate [extracellular]
   Genes: Slc4a2

1596. 7-Dehydrochenodeoxycholic acid transport via bicarbonate countertransport (reversible)
   7-Dehydrochenodeoxycholic acid; 7oxo-3alpha-hydroxy-5beta-cholan-24-oic acid [cytoplasm] + Bicarbonate [extracellular] + 25.3042 prot_Q8R000 [cytoplasm] -> 7-Dehydrochenodeoxycholic acid; 7oxo-3alpha-hydroxy-5beta-cholan-24-oic acid [extracellular] + Bicarbonate [cytoplasm]
   Genes: Slc51a

1597. Bicarbonate transport (Cl-/HCO3- exchange) (reversible)
   Chloride [extracellular] + Bicarbonate [cytoplasm] + 523.014 prot_A0A494BAI0 [cytoplasm] -> Chloride [cytoplasm] + Bicarbonate [extracellular]
   Genes: Slc4a9

1598. 7-Dehydrocholic acid transport via bicarbonate countertransport (reversible)
   7-Dehydrocholic acid; 7-Oxodeoxycholic acid; 7oxo-3alpha,12alpha-Dihydroxy-5beta-cholan-24-oic acid [cytoplasm] + Bicarbonate [extracellular] + 30.4622 prot_Q80WK2 [cytoplasm] -> 7-Dehydrocholic acid; 7-Oxodeoxycholic acid; 7oxo-3alpha,12alpha-Dihydroxy-5beta-cholan-24-oic acid [extracellular] + Bicarbonate [cytoplasm]
   Genes: Slc51b

1599. Bicarbonate transport (Cl-/HCO3- exchange) (reversible)
   Chloride [extracellular] + Bicarbonate [cytoplasm] + 2548.87 prot_Q3TA19 [cytoplasm] -> Chloride [cytoplasm] + Bicarbonate [extracellular]
   Genes: Slc4a1

1600. 7-Dehydrocholic acid transport via bicarbonate countertransport (reversible)
   7-Dehydrocholic acid; 7-Oxodeoxycholic acid; 7oxo-3alpha,12alpha-Dihydroxy-5beta-cholan-24-oic acid [cytoplasm] + Bicarbonate [extracellular] + 25.3042 prot_Q8R000 [cytoplasm] -> 7-Dehydrocholic acid; 7-Oxodeoxycholic acid; 7oxo-3alpha,12alpha-Dihydroxy-5beta-cholan-24-oic acid [extracellular] + Bicarbonate [cytoplasm]
   Genes: Slc51a

1601. Bicarbonate transport (Cl-/HCO3- exchange) (reversible)
   Chloride [extracellular] + Bicarbonate [cytoplasm] + 174.44 prot_Q68EG4 [cytoplasm] -> Chloride [cytoplasm] + Bicarbonate [extracellular]
   Genes: Slc4a3

1602. Transport of Taurodeoxycholate, Antiport with Bicarbonate
   Bicarbonate [extracellular] + Taurodeoxycholic Acid [cytoplasm] -> Bicarbonate [cytoplasm] + Taurodeoxycholic Acid [extracellular]

1603. Bicarbonate transport (Na/HCO3 cotransport) (reversible)
   Bicarbonate [cytoplasm] + Sodium [cytoplasm] + 1643.43 prot_A0A286YCS4 [cytoplasm] -> Bicarbonate [extracellular] + Sodium [extracellular]
   Genes: Slc4a7

1604. Cholic acid 3-sulfate transport via bicarbonate countertransport (reversible)
   Cholic acid 3-sulfate [cytoplasm] + Bicarbonate [extracellular] + 0.0292857 prot_Q8BZU3 [cytoplasm] -> Cholic acid 3-sulfate [extracellular] + Bicarbonate [cytoplasm]
   Genes: Slco2b1

1605. Hyocholic acid transport via bicarbonate countertransport
   Bicarbonate [cytoplasm] + Hyocholic acid; gamma-Muricholate [extracellular] + 3.6889 prot_A0A0N4SUN2 [cytoplasm] -> Bicarbonate [extracellular] + Hyocholic acid; gamma-Muricholate [cytoplasm]
   Genes: Slco1b2

1606. Coprostanol transport via bicarbonate countertransport (reversible)
   Coprostanol [cytoplasm] + Bicarbonate [extracellular] + 23.9231 prot_Q80WK2 [cytoplasm] -> Coprostanol [extracellular] + Bicarbonate [cytoplasm]
   Genes: Slc51b

1607. Hyocholic acid transport via bicarbonate countertransport
   Bicarbonate [cytoplasm] + Hyocholic acid; gamma-Muricholate [extracellular] + 0.0292857 prot_Q8BZU3 [cytoplasm] -> Bicarbonate [extracellular] + Hyocholic acid; gamma-Muricholate [cytoplasm]
   Genes: Slco2b1

1608. Coprostanol transport via bicarbonate countertransport (reversible)
   Coprostanol [cytoplasm] + Bicarbonate [extracellular] + 4.54407 prot_Q8R000 [cytoplasm] -> Coprostanol [extracellular] + Bicarbonate [cytoplasm]
   Genes: Slc51a

1609. Hyocholic acid transport via bicarbonate countertransport
   Bicarbonate [cytoplasm] + Hyocholic acid; gamma-Muricholate [extracellular] + 30.4622 prot_Q80WK2 [cytoplasm] -> Bicarbonate [extracellular] + Hyocholic acid; gamma-Muricholate [cytoplasm]
   Genes: Slc51b

1610. Deoxycholic acid 3-sulfate transport via bicarbonate countertransport (reversible)
   Deoxycholic acid 3-sulfate [cytoplasm] + Bicarbonate [extracellular] + 0.0292857 prot_Q8BZU3 [cytoplasm] -> Deoxycholic acid 3-sulfate [extracellular] + Bicarbonate [cytoplasm]
   Genes: Slco2b1

1611. Hyocholic acid transport via bicarbonate countertransport
   Bicarbonate [cytoplasm] + Hyocholic acid; gamma-Muricholate [extracellular] + 25.3042 prot_Q8R000 [cytoplasm] -> Bicarbonate [extracellular] + Hyocholic acid; gamma-Muricholate [cytoplasm]
   Genes: Slc51a

1612. Dehydroepiandrosterone sulfate transport via bicarbonate countertransport (reversible)
   3Beta-Hydroxyandrost-5-En-17-One 3-Sulfate [cytoplasm] + Bicarbonate [extracellular] + 3.6889 prot_A0A0N4SUN2 [cytoplasm] -> 3Beta-Hydroxyandrost-5-En-17-One 3-Sulfate [extracellular] + Bicarbonate [cytoplasm]
   Genes: Slco1b2

1613. Resistance-Nodulation-Cell Division (RND) TCDB:2.A.60.1.5
   Glutathionyl-Leuc4 [cytoplasm] + 3Beta-Hydroxyandrost-5-En-17-One 3-Sulfate [extracellular] + Bicarbonate [cytoplasm] + 0.0292857 prot_Q8BZU3 [cytoplasm] -> Glutathionyl-Leuc4 [extracellular] + 3Beta-Hydroxyandrost-5-En-17-One 3-Sulfate [cytoplasm] + Bicarbonate [extracellular]
   Genes: Slco2b1

1614. Dheas intracellular transport (reversible)
   3Beta-Hydroxyandrost-5-En-17-One 3-Sulfate [cytoplasm] -> 3Beta-Hydroxyandrost-5-En-17-One 3-Sulfate [endoplasmic_reticulum]

1615. Dheas intracellular transport
   3Beta-Hydroxyandrost-5-En-17-One 3-Sulfate [endoplasmic_reticulum] -> 3Beta-Hydroxyandrost-5-En-17-One 3-Sulfate [cytoplasm]

1616. Organic anion transporter 5 Utilized transport (reversible)
   3Beta-Hydroxyandrost-5-En-17-One 3-Sulfate [cytoplasm] + 2.22332 prot_Q76M72 [cytoplasm] -> 3Beta-Hydroxyandrost-5-En-17-One 3-Sulfate [extracellular]
   Genes: Slc22a27

1617. Resistance-Nodulation-Cell Division (RND) TCDB:2.A.60.1.5
   1-(S-Glutathionyl)-2,4-Dinitrobenzene [cytoplasm] + 3Beta-Hydroxyandrost-5-En-17-One 3-Sulfate [extracellular] + Bicarbonate [cytoplasm] + 0.0090418 prot_Q8BZU3 [cytoplasm] -> 1-(S-Glutathionyl)-2,4-Dinitrobenzene [extracellular] + 3Beta-Hydroxyandrost-5-En-17-One 3-Sulfate [cytoplasm] + Bicarbonate [extracellular]
   Genes: Slco2b1

1618. Organic anion transporter 5 Utilized transport (reversible)
   3Beta-Hydroxyandrost-5-En-17-One 3-Sulfate [cytoplasm] + 6.0567 prot_Q8VCA0 [cytoplasm] -> 3Beta-Hydroxyandrost-5-En-17-One 3-Sulfate [extracellular]
   Genes: Slc22a19

1619. Resistance-Nodulation-Cell Division (RND) TCDB:2.A.60.1.5
   S-Glutathionyl-Ethacrynic-Acid [cytoplasm] + 3Beta-Hydroxyandrost-5-En-17-One 3-Sulfate [extracellular] + Bicarbonate [cytoplasm] + 0.0292857 prot_Q8BZU3 [cytoplasm] -> S-Glutathionyl-Ethacrynic-Acid [extracellular] + 3Beta-Hydroxyandrost-5-En-17-One 3-Sulfate [cytoplasm] + Bicarbonate [extracellular]
   Genes: Slco2b1

1620. Organic anion transporter 5 Utilized transport (reversible)
   3Beta-Hydroxyandrost-5-En-17-One 3-Sulfate [cytoplasm] + 8.56019 prot_Q8VDE6 [cytoplasm] -> 3Beta-Hydroxyandrost-5-En-17-One 3-Sulfate [extracellular]
   Genes: Slc22a26

1621. Organic anion transporter 5 Utilized transport
   3Beta-Hydroxyandrost-5-En-17-One 3-Sulfate [extracellular] + 2.22332 prot_Q76M72 [cytoplasm] -> 3Beta-Hydroxyandrost-5-En-17-One 3-Sulfate [cytoplasm]
   Genes: Slc22a27

1622. Organic anion transporter 5 Utilized transport (reversible)
   3Beta-Hydroxyandrost-5-En-17-One 3-Sulfate [cytoplasm] + 1.27944 prot_A0JNU1 [cytoplasm] -> 3Beta-Hydroxyandrost-5-En-17-One 3-Sulfate [extracellular]
   Genes: Slc22a29

1623. Organic anion transporter 5 Utilized transport
   3Beta-Hydroxyandrost-5-En-17-One 3-Sulfate [extracellular] + 6.0567 prot_Q8VCA0 [cytoplasm] -> 3Beta-Hydroxyandrost-5-En-17-One 3-Sulfate [cytoplasm]
   Genes: Slc22a19

1624. Organic anion transporter 5 Utilized transport (reversible)
   3Beta-Hydroxyandrost-5-En-17-One 3-Sulfate [cytoplasm] + 1.76981 prot_Q810T7 [cytoplasm] -> 3Beta-Hydroxyandrost-5-En-17-One 3-Sulfate [extracellular]
   Genes: Slc22a30

1625. Organic anion transporter 5 Utilized transport
   3Beta-Hydroxyandrost-5-En-17-One 3-Sulfate [extracellular] + 8.56019 prot_Q8VDE6 [cytoplasm] -> 3Beta-Hydroxyandrost-5-En-17-One 3-Sulfate [cytoplasm]
   Genes: Slc22a26

1626. Organic anion transporter 5 Utilized transport (reversible)
   3Beta-Hydroxyandrost-5-En-17-One 3-Sulfate [cytoplasm] + 1.13968 prot_Q8BWE8 [cytoplasm] -> 3Beta-Hydroxyandrost-5-En-17-One 3-Sulfate [extracellular]
   Genes: Slc22a28

1627. Organic anion transporter 5 Utilized transport
   3Beta-Hydroxyandrost-5-En-17-One 3-Sulfate [extracellular] + 1.27944 prot_A0JNU1 [cytoplasm] -> 3Beta-Hydroxyandrost-5-En-17-One 3-Sulfate [cytoplasm]
   Genes: Slc22a29

1628. Organic anion transporter 5 Utilized transport
   3Beta-Hydroxyandrost-5-En-17-One 3-Sulfate [extracellular] + 1.76981 prot_Q810T7 [cytoplasm] -> 3Beta-Hydroxyandrost-5-En-17-One 3-Sulfate [cytoplasm]
   Genes: Slc22a30

1629. Organic anion transporter 5 Utilized transport
   3Beta-Hydroxyandrost-5-En-17-One 3-Sulfate [extracellular] + 1.13968 prot_Q8BWE8 [cytoplasm] -> 3Beta-Hydroxyandrost-5-En-17-One 3-Sulfate [cytoplasm]
   Genes: Slc22a28

1630. Folate Transport by OATP (reversible)
   Folate [cytoplasm] + Bicarbonate [extracellular] + 1422.36 prot_Q99K89 [cytoplasm] -> Folate [extracellular] + Bicarbonate [cytoplasm]
   Genes: Slco1a5

1631. Isochenodeoxycholic acid transport via bicarbonate countertransport
   Bicarbonate [cytoplasm] + Isochenodeoxycholic acid; 3beta,7alpha-Dihydroxy-5beta-cholanic acid [extracellular] + 3.6889 prot_A0A0N4SUN2 [cytoplasm] -> Bicarbonate [extracellular] + Isochenodeoxycholic acid; 3beta,7alpha-Dihydroxy-5beta-cholanic acid [cytoplasm]
   Genes: Slco1b2

1632. Glycocholic acid 3-sulfate transport via bicarbonate countertransport (reversible)
   Glycocholic acid 3-sulfate [cytoplasm] + Bicarbonate [extracellular] + 0.0292857 prot_Q8BZU3 [cytoplasm] -> Glycocholic acid 3-sulfate [extracellular] + Bicarbonate [cytoplasm]
   Genes: Slco2b1

1633. Isochenodeoxycholic acid transport via bicarbonate countertransport
   Bicarbonate [cytoplasm] + Isochenodeoxycholic acid; 3beta,7alpha-Dihydroxy-5beta-cholanic acid [extracellular] + 0.0292857 prot_Q8BZU3 [cytoplasm] -> Bicarbonate [extracellular] + Isochenodeoxycholic acid; 3beta,7alpha-Dihydroxy-5beta-cholanic acid [cytoplasm]
   Genes: Slco2b1

1634. Glycochenodeoxycholic acid 3-sulfate via bicarbonate countertransport (reversible)
   Glycochenodeoxycholic acid 3-sulfate [cytoplasm] + Bicarbonate [extracellular] + 0.0292857 prot_Q8BZU3 [cytoplasm] -> Glycochenodeoxycholic acid 3-sulfate [extracellular] + Bicarbonate [cytoplasm]
   Genes: Slco2b1

1635. Isochenodeoxycholic acid transport via bicarbonate countertransport
   Bicarbonate [cytoplasm] + Isochenodeoxycholic acid; 3beta,7alpha-Dihydroxy-5beta-cholanic acid [extracellular] + 30.4622 prot_Q80WK2 [cytoplasm] -> Bicarbonate [extracellular] + Isochenodeoxycholic acid; 3beta,7alpha-Dihydroxy-5beta-cholanic acid [cytoplasm]
   Genes: Slc51b

1636. Glycodeoxycholic acid 3-sulfate via bicarbonate countertransport (reversible)
   Glycodeoxycholic acid 3-sulfate [cytoplasm] + Bicarbonate [extracellular] + 0.0292857 prot_Q8BZU3 [cytoplasm] -> Glycodeoxycholic acid 3-sulfate [extracellular] + Bicarbonate [cytoplasm]
   Genes: Slco2b1

1637. Isochenodeoxycholic acid transport via bicarbonate countertransport
   Bicarbonate [cytoplasm] + Isochenodeoxycholic acid; 3beta,7alpha-Dihydroxy-5beta-cholanic acid [extracellular] + 25.3042 prot_Q8R000 [cytoplasm] -> Bicarbonate [extracellular] + Isochenodeoxycholic acid; 3beta,7alpha-Dihydroxy-5beta-cholanic acid [cytoplasm]
   Genes: Slc51a

1638. Glycoursodeoxycholic acid 3-sulfate via bicarbonate countertransport (reversible)
   Glycoursodeoxycholic acid 3-sulfate [cytoplasm] + Bicarbonate [extracellular] + 0.0292857 prot_Q8BZU3 [cytoplasm] -> Glycoursodeoxycholic acid 3-sulfate [extracellular] + Bicarbonate [cytoplasm]
   Genes: Slco2b1

1639. Isocholic acid transport via bicarbonate countertransport
   Bicarbonate [cytoplasm] + Isochenodeoxycholic acid; 3beta,7alpha,12alpha-Trihydroxy-5beta-cholanic acid [extracellular] + 3.6889 prot_A0A0N4SUN2 [cytoplasm] -> Bicarbonate [extracellular] + Isochenodeoxycholic acid; 3beta,7alpha,12alpha-Trihydroxy-5beta-cholanic acid [cytoplasm]
   Genes: Slco1b2

1640. Bicarbonate transport (Na/HCO3 2:1 cotransport)
   Bicarbonate [extracellular] + 2 Sodium [extracellular] + 3.60236 prot_D3YVG0 [cytoplasm] -> Bicarbonate [cytoplasm] + 2 Sodium [cytoplasm]
   Genes: Slc4a5

1641. Isocholic acid transport via bicarbonate countertransport
   Bicarbonate [cytoplasm] + Isochenodeoxycholic acid; 3beta,7alpha,12alpha-Trihydroxy-5beta-cholanic acid [extracellular] + 0.0292857 prot_Q8BZU3 [cytoplasm] -> Bicarbonate [extracellular] + Isochenodeoxycholic acid; 3beta,7alpha,12alpha-Trihydroxy-5beta-cholanic acid [cytoplasm]
   Genes: Slco2b1

1642. Bicarbonate transport (Na/HCO3 cotransport)
   Bicarbonate [extracellular] + Sodium [extracellular] + 1643.43 prot_A0A286YCS4 [cytoplasm] -> Bicarbonate [cytoplasm] + Sodium [cytoplasm]
   Genes: Slc4a7

1643. Isocholic acid transport via bicarbonate countertransport
   Bicarbonate [cytoplasm] + Isochenodeoxycholic acid; 3beta,7alpha,12alpha-Trihydroxy-5beta-cholanic acid [extracellular] + 30.4622 prot_Q80WK2 [cytoplasm] -> Bicarbonate [extracellular] + Isochenodeoxycholic acid; 3beta,7alpha,12alpha-Trihydroxy-5beta-cholanic acid [cytoplasm]
   Genes: Slc51b

1644. Hyocholic acid transport via bicarbonate countertransport (reversible)
   Bicarbonate [extracellular] + Hyocholic acid; gamma-Muricholate [cytoplasm] + 3.6889 prot_A0A0N4SUN2 [cytoplasm] -> Bicarbonate [cytoplasm] + Hyocholic acid; gamma-Muricholate [extracellular]
   Genes: Slco1b2

1645. Isocholic acid transport via bicarbonate countertransport
   Bicarbonate [cytoplasm] + Isochenodeoxycholic acid; 3beta,7alpha,12alpha-Trihydroxy-5beta-cholanic acid [extracellular] + 25.3042 prot_Q8R000 [cytoplasm] -> Bicarbonate [extracellular] + Isochenodeoxycholic acid; 3beta,7alpha,12alpha-Trihydroxy-5beta-cholanic acid [cytoplasm]
   Genes: Slc51a

1646. Hyocholic acid transport via bicarbonate countertransport (reversible)
   Bicarbonate [extracellular] + Hyocholic acid; gamma-Muricholate [cytoplasm] + 0.0292857 prot_Q8BZU3 [cytoplasm] -> Bicarbonate [cytoplasm] + Hyocholic acid; gamma-Muricholate [extracellular]
   Genes: Slco2b1

1647. Lithocholic acid 3-sulfate transport via bicarbonate countertransport
   Bicarbonate [cytoplasm] + Lithocholic acid 3-sulfate [extracellular] + 3.6889 prot_A0A0N4SUN2 [cytoplasm] -> Bicarbonate [extracellular] + Lithocholic acid 3-sulfate [cytoplasm]
   Genes: Slco1b2

1648. Hyocholic acid transport via bicarbonate countertransport (reversible)
   Bicarbonate [extracellular] + Hyocholic acid; gamma-Muricholate [cytoplasm] + 30.4622 prot_Q80WK2 [cytoplasm] -> Bicarbonate [cytoplasm] + Hyocholic acid; gamma-Muricholate [extracellular]
   Genes: Slc51b

1649. Lithocholic acid 3-sulfate transport via bicarbonate countertransport
   Bicarbonate [cytoplasm] + Lithocholic acid 3-sulfate [extracellular] + 0.0292857 prot_Q8BZU3 [cytoplasm] -> Bicarbonate [extracellular] + Lithocholic acid 3-sulfate [cytoplasm]
   Genes: Slco2b1

1650. Hyocholic acid transport via bicarbonate countertransport (reversible)
   Bicarbonate [extracellular] + Hyocholic acid; gamma-Muricholate [cytoplasm] + 25.3042 prot_Q8R000 [cytoplasm] -> Bicarbonate [cytoplasm] + Hyocholic acid; gamma-Muricholate [extracellular]
   Genes: Slc51a

1651. Leukotriene C4 transport via bicarbonate countertransport
   Bicarbonate [cytoplasm] + Leukotriene C4 [extracellular] + 0.0119495 prot_Q8BZU3 [cytoplasm] -> Bicarbonate [extracellular] + Leukotriene C4 [cytoplasm]
   Genes: Slco2b1

1652. Isochenodeoxycholic acid transport via bicarbonate countertransport (reversible)
   Bicarbonate [extracellular] + Isochenodeoxycholic acid; 3beta,7alpha-Dihydroxy-5beta-cholanic acid [cytoplasm] + 3.6889 prot_A0A0N4SUN2 [cytoplasm] -> Bicarbonate [cytoplasm] + Isochenodeoxycholic acid; 3beta,7alpha-Dihydroxy-5beta-cholanic acid [extracellular]
   Genes: Slco1b2

1653. Leukotriene C4 transport via bicarbonate countertransport
   Bicarbonate [cytoplasm] + Leukotriene C4 [extracellular] + 0.653687 prot_A0A0N4SUN2 [cytoplasm] -> Bicarbonate [extracellular] + Leukotriene C4 [cytoplasm]
   Genes: Slco1b2

1654. Isochenodeoxycholic acid transport via bicarbonate countertransport (reversible)
   Bicarbonate [extracellular] + Isochenodeoxycholic acid; 3beta,7alpha-Dihydroxy-5beta-cholanic acid [cytoplasm] + 0.0292857 prot_Q8BZU3 [cytoplasm] -> Bicarbonate [cytoplasm] + Isochenodeoxycholic acid; 3beta,7alpha-Dihydroxy-5beta-cholanic acid [extracellular]
   Genes: Slco2b1

1655. Bicarbonate transport (HCl/NaHCO3 exchange) (reversible)
   Chloride [extracellular] + H+ [extracellular] + Bicarbonate [cytoplasm] + Sodium [cytoplasm] + 1210.17 prot_Q8JZR6 [cytoplasm] -> Chloride [cytoplasm] + H+ [cytoplasm] + Bicarbonate [extracellular] + Sodium [extracellular]
   Genes: Slc4a8

1656. Isochenodeoxycholic acid transport via bicarbonate countertransport (reversible)
   Bicarbonate [extracellular] + Isochenodeoxycholic acid; 3beta,7alpha-Dihydroxy-5beta-cholanic acid [cytoplasm] + 30.4622 prot_Q80WK2 [cytoplasm] -> Bicarbonate [cytoplasm] + Isochenodeoxycholic acid; 3beta,7alpha-Dihydroxy-5beta-cholanic acid [extracellular]
   Genes: Slc51b

1657. Bicarbonate transport (HCl/NaHCO3 exchange) (reversible)
   Chloride [extracellular] + H+ [extracellular] + Bicarbonate [cytoplasm] + Sodium [cytoplasm] + 421.61 prot_B1AWV9 [cytoplasm] -> Chloride [cytoplasm] + H+ [cytoplasm] + Bicarbonate [extracellular] + Sodium [extracellular]
   Genes: Slc4a10

1658. Isochenodeoxycholic acid transport via bicarbonate countertransport (reversible)
   Bicarbonate [extracellular] + Isochenodeoxycholic acid; 3beta,7alpha-Dihydroxy-5beta-cholanic acid [cytoplasm] + 25.3042 prot_Q8R000 [cytoplasm] -> Bicarbonate [cytoplasm] + Isochenodeoxycholic acid; 3beta,7alpha-Dihydroxy-5beta-cholanic acid [extracellular]
   Genes: Slc51a

1659. Oxalate transport via bicarbonate countertransport
   2 Bicarbonate [cytoplasm] + Oxalate [extracellular] + 182.021 prot_Q9CVN7 [cytoplasm] -> 2 Bicarbonate [extracellular] + Oxalate [cytoplasm]
   Genes: Slc26a2

1660. Isocholic acid transport via bicarbonate countertransport (reversible)
   Bicarbonate [extracellular] + Isochenodeoxycholic acid; 3beta,7alpha,12alpha-Trihydroxy-5beta-cholanic acid [cytoplasm] + 3.6889 prot_A0A0N4SUN2 [cytoplasm] -> Bicarbonate [cytoplasm] + Isochenodeoxycholic acid; 3beta,7alpha,12alpha-Trihydroxy-5beta-cholanic acid [extracellular]
   Genes: Slco1b2

1661. Oxalate transport via bicarbonate countertransport
   2 Bicarbonate [cytoplasm] + Oxalate [extracellular] + 14.1461 prot_Q3UPH6 [cytoplasm] -> 2 Bicarbonate [extracellular] + Oxalate [cytoplasm]
   Genes: Slc26a1

1662. Isocholic acid transport via bicarbonate countertransport (reversible)
   Bicarbonate [extracellular] + Isochenodeoxycholic acid; 3beta,7alpha,12alpha-Trihydroxy-5beta-cholanic acid [cytoplasm] + 0.0292857 prot_Q8BZU3 [cytoplasm] -> Bicarbonate [cytoplasm] + Isochenodeoxycholic acid; 3beta,7alpha,12alpha-Trihydroxy-5beta-cholanic acid [extracellular]
   Genes: Slco2b1

Subsystem: Transport, extracellular